One subsystem of filtered-Reactions.tbl (DriesClose/Validation-PaRMMoSaHN), a genome-scale metabolic model of an organism or community that the file does not name: 35 reactions and 7 genes.

1. L-Leucine:2-oxoglutarate aminotransferase, EC 2.6.1.42
   2-Oxoglutarate + L-Leucine ⇌ L-Glutamate + 4MOP  (cytosol)
   Genes: BCPNCO_07695

2. L-Valine:2-oxoglutarate aminotransferase, EC 2.6.1.42
   2-Oxoglutarate + L-Valine ⇌ L-Glutamate + 3-Methyl-2-oxobutanoate  (cytosol)
   Genes: BCPNCO_07695

3. L-Isoleucine:2-oxoglutarate aminotransferase, EC 2.6.1.42
   2-Oxoglutarate + L-Isoleucine ⇌ L-Glutamate + 3MOP  (cytosol)
   Genes: BCPNCO_07695

4. (S)-3-methyl-2-oxopentanoate:NAD+ 2-oxidoreductase (CoA-methylbutanoylating), EC 1.2.1.25
   NAD + CoA + 3MOP → CO2 + NADH + 2-Methylbutyryl-CoA  (cytosol)

5. 3-methyl-2-oxobutanoate:NAD+ oxidoreductase (CoA-mehtylpropanoylating), EC 1.2.1.25
   NAD + CoA + 3-Methyl-2-oxobutanoate → CO2 + NADH + Isobutyryl-CoA  (cytosol)

6. 4-methyl-2-oxopentanoate:NAD+ oxidoreductase (CoA-mehtylpropanoylating), EC 1.2.1.25
   NAD + CoA + 4MOP → CO2 + NADH + Isovaleryl-CoA  (cytosol)

7. Butyryl-[acyl-carrier protein]:malonyl-CoA C-acyltransferase(decarboxylating, oxoacyl- and enoyl-reducing), EC 1.3.1.9
   H+ + NADH + But-2-enoyl-[acyl-carrier protein] → NAD + Butyryl-ACP  (cytosol)
   Genes: BCPNCO_18245 or BCPNCO_18250

8. butyryl-[acyl-carrier protein]:malonyl-[acyl-carrier-protein] C-acyltransferase (decarboxylating), EC 2.3.1.179, 2.3.1.41
   H+ + Butyryl-ACP + Malonyl-acyl-carrierprotein- → CO2 + 3-Oxohexanoyl-[acp] + ACP  (cytosol)
   Genes: BCPNCO_10345 or BCPNCO_18235 or BCPNCO_18245 or BCPNCO_18260 or BCPNCO_19560

9. Tetradecanoyl-[acyl-carrier protein]:malonyl-CoA C-acyltransferase(decarboxylating, oxoacyl- and enoyl-reducing), EC 1.3.1.9
   H+ + NADH + (2E)-Tetradecenoyl-[acp] → NAD + Myristoyl-ACP  (cytosol)
   Genes: BCPNCO_18245 or BCPNCO_18250

10. Tetradecanoyl-[acyl-carrier protein]:malonyl-[acyl-carrier-protein] C-acyltransferase (decarboxylating), EC 2.3.1.179, 2.3.1.41
   H+ + Myristoyl-ACP + Malonyl-acyl-carrierprotein- → CO2 + 3-oxohexadecanoyl-acp + ACP  (cytosol)
   Genes: BCPNCO_10345 or BCPNCO_18235 or BCPNCO_18245 or BCPNCO_18260 or BCPNCO_19560

11. Dodecanoyl-[acyl-carrier protein]:malonyl-CoA C-acyltransferase(decarboxylating, oxoacyl- and enoyl-reducing), EC 1.3.1.9
   H+ + NADH + (2E)-Dodecenoyl-[acp] → NAD + Dodecanoyl-ACP  (cytosol)
   Genes: BCPNCO_18245 or BCPNCO_18250

12. dodecanoyl-[acyl-carrier-protein]:malonyl-[acyl-carrier-protein] C-acyltransferase (decarboxylating), EC 2.3.1.179, 2.3.1.41
   H+ + Dodecanoyl-ACP + Malonyl-acyl-carrierprotein- → CO2 + 3-oxotetradecanoyl-acp + ACP  (cytosol)
   Genes: BCPNCO_10345 or BCPNCO_18235 or BCPNCO_18245 or BCPNCO_18260 or BCPNCO_19560

13. Octanoyl-[acyl-carrier protein]:malonyl-CoA C-acyltransferase(decarboxylating, oxoacyl- and enoyl-reducing), EC 1.3.1.9
   H+ + NADH + (2E)-Octenoyl-[acp] → NAD + Octanoyl-ACP  (cytosol)
   Genes: BCPNCO_18245 or BCPNCO_18250

14. Octanoyl-[acyl-carrier protein]:malonyl-[acyl-carrier-protein] C-acyltransferase (decarboxylating), EC 2.3.1.179, 2.3.1.41
   H+ + Octanoyl-ACP + Malonyl-acyl-carrierprotein- → CO2 + 3-oxodecanoyl-acp + ACP  (cytosol)
   Genes: BCPNCO_10345 or BCPNCO_18235 or BCPNCO_18245 or BCPNCO_18260 or BCPNCO_19560

15. Hexanoyl-[acyl-carrier protein]:malonyl-CoA C-acyltransferase(decarboxylating, oxoacyl- and enoyl-reducing), EC 1.3.1.9
   H+ + NADH + (2E)-Hexenoyl-[acp] → NAD + Hexanoyl-ACP  (cytosol)
   Genes: BCPNCO_18245 or BCPNCO_18250

16. hexanoyl-[acyl-carrier protein]:malonyl-[acyl-carrier-protein] C-acyltransferase (decarboxylating), EC 2.3.1.179, 2.3.1.41
   H+ + Hexanoyl-ACP + Malonyl-acyl-carrierprotein- → CO2 + 3-oxooctanoyl-acp + ACP  (cytosol)
   Genes: BCPNCO_10345 or BCPNCO_18235 or BCPNCO_18245 or BCPNCO_18260 or BCPNCO_19560

17. Decanoyl-[acyl-carrier protein]:malonyl-CoA C-acyltransferase(decarboxylating, oxoacyl- and enoyl-reducing), EC 1.3.1.9
   H+ + NADH + (2E)-Decenoyl-[acp] → NAD + Decanoyl-ACP  (cytosol)
   Genes: BCPNCO_18245 or BCPNCO_18250

18. Decanoyl-[acyl-carrier protein]:malonyl-[acyl-carrier-protein] C-acyltransferase (decarboxylating), EC 2.3.1.179, 2.3.1.41
   H+ + Decanoyl-ACP + Malonyl-acyl-carrierprotein- → CO2 + 3-oxododecanoyl-acp + ACP  (cytosol)
   Genes: BCPNCO_10345 or BCPNCO_18235 or BCPNCO_18245 or BCPNCO_18260 or BCPNCO_19560

19. Hexadecanoyl-[acyl-carrier protein]:malonyl-CoA C-acyltransferase(decarboxylating, oxoacyl- and enoyl-reducing), EC 1.3.1.9
   H+ + NADH + (2E)-Hexadecenoyl-[acp] → NAD + hexadecanoyl-acp  (cytosol)
   Genes: BCPNCO_18245 or BCPNCO_18250

20. Acyl-[acyl-carrier-protein]:malonyl-[acyl-carrier-protein] C-acyltransferase (decarboxylating), EC 2.3.1.179, 2.3.1.41
   H+ + Malonyl-acyl-carrierprotein- + Acetyl-ACP → CO2 + Acetoacetyl-ACP + ACP  (cytosol)
   Genes: BCPNCO_10345 or BCPNCO_18235 or BCPNCO_18245 or BCPNCO_18260 or BCPNCO_19560

21. Tetradecanoyl-[acyl-carrier protein]:malonyl-CoA C-acyltransferase(decarboxylating, oxoacyl- and enoyl-reducing and thioester-hydrolysing), EC 2.3.1.86, 2.3.1.85
   H+ + NADPH + (2E)-Tetradecenoyl-[acp] → NADP + Myristoyl-ACP  (cytosol)
   Genes: BCPNCO_18245

22. Octanoyl-[acyl-carrier protein]:malonyl-CoA C-acyltransferase(decarboxylating, oxoacyl- and enoyl-reducing and thioester-hydrolysing), EC 2.3.1.86, 2.3.1.85
   H+ + NADPH + (2E)-Octenoyl-[acp] → NADP + Octanoyl-ACP  (cytosol)
   Genes: BCPNCO_18245 or BCPNCO_18250

23. Hexadecanoyl-[acyl-carrier protein:malonyl-CoA C-acyltransferase(decarboxylating, oxoacyl- and enoyl-reducing and thioester-hydrolysing), EC 2.3.1.86, 2.3.1.85
   H+ + NADPH + (2E)-Hexadecenoyl-[acp] → NADP + hexadecanoyl-acp  (cytosol)
   Genes: BCPNCO_18245

24. Dodecanoyl-[acyl-carrier protein]: malonyl-CoA C-acyltransferase(decarboxylating, oxoacyl- and enoyl-reducing and thioester-hydrolysing), EC 2.3.1.86, 2.3.1.85
   H+ + NADPH + (2E)-Dodecenoyl-[acp] → NADP + Dodecanoyl-ACP  (cytosol)
   Genes: BCPNCO_18245 or BCPNCO_18250

25. Decanoyl-[acyl-carrier protein]:malonyl-CoA C-acyltransferase(decarboxylating, oxoacyl- and enoyl-reducing and thioester-hydrolysing), EC 2.3.1.86, 2.3.1.85
   H+ + NADPH + (2E)-Decenoyl-[acp] → NADP + Decanoyl-ACP  (cytosol)
   Genes: BCPNCO_18245

26. Hexanoyl-[acyl-carrier protein]:oxoacyl- and enoyl-reducing and thioester-hydrolysing), EC 2.3.1.86, 2.3.1.85
   H+ + NADPH + (2E)-Hexenoyl-[acp] → NADP + Hexanoyl-ACP  (cytosol)
   Genes: BCPNCO_18245 or BCPNCO_18250

27. acyl-[acyl-carrier-protein]:NAD+ oxidoreductase, EC 1.3.1.9
   H+ + NADH + trans-2,3-Dehydroacyl-[acyl-carrier protein] → NAD + Acyl-[acyl-carrier protein]  (cytosol)
   Genes: BCPNCO_18250

28. Acyl-[acyl-carrier protein]:NADP+ oxidoreductase (A-specific), EC 1.3.1.10, 1.3.1.104, 1.3.1.39
   H+ + NADPH + trans-2,3-Dehydroacyl-[acyl-carrier protein] → NADP + Acyl-[acyl-carrier protein]  (cytosol)
   Genes: BCPNCO_18250

29. rxn07579, EC 1.3.1.9
   H+ + NADH + (2E)-Octadecenoyl-[acp] → NAD + Stearoyl-[acyl-carrier protein]  (cytosol)
   Genes: BCPNCO_18250

30. enoyl-[acyl-carrier-protein] reductase (NADH) (n-C12:1), EC 1.3.1.9
   H+ + NADH + trans-3-cis-5-dodecenoyl-[acyl-carrier protein] ⇌ NAD + cis-dodec-5-enoyl-[acyl-carrier protein]  (cytosol)
   Genes: BCPNCO_18250

31. enoyl-[acyl-carrier-protein] reductase (NADH) (n-C14:1), EC 1.3.1.9
   H+ + NADH + trans-3-cis-7-myristoleoyl-[acyl-carrier protein] ⇌ NAD + Tetradecenoyl-ACP  (cytosol)
   Genes: BCPNCO_18250

32. trans hexadecenoyl-[acp] reductase, EC 1.3.1.9
   H+ + NADH + (2E)-Hexadecenoyl-[acp] → NAD + Palmitoyl-ACP  (cytosol)
   Genes: BCPNCO_18250

33. trans hexadecenoyl-[acp] reductase (NADPH, B-specific), EC 1.3.1.10, 1.3.1.104, 1.3.1.39
   H+ + NADPH + (2E)-Hexadecenoyl-[acp] ⇌ NADP + Palmitoyl-ACP  (cytosol)
   Genes: BCPNCO_18250

34. enoyl-[acyl-carrier-protein] reductase (NADH) (n-C16:1), EC 1.3.1.9
   H+ + NADH + trans-3-cis-9-palmitoleoyl-[acyl-carrier protein] ⇌ NAD + Hexadecenoyl-ACP  (cytosol)
   Genes: BCPNCO_18250

35. enoyl-[acyl-carrier-protein] reductase (NADH) (n-C18:1), EC 1.3.1.9
   H+ + NADH + trans-3-cis-11-vacceoyl-[acyl-carrier protein] ⇌ NAD + Octadecenoyl-ACP  (cytosol)
   Genes: BCPNCO_18250

Subsystem: anteiso-branched-chain fatty acid biosynthesis